ecModel (SysBioChalmers/EnzymeConstrained_humanModels): Transport (part 36 of 114)
Organism: Homo sapiens
21726 reactions and 2353 genes.
The model file names no subsystems; reactions are grouped by the subsystem or pathway that their identifiers have in BiGG, VMH, KEGG or MetaCyc, so a group may be only a fragment of its pathway.

reaction | equation | compartment | EC | gene rule | PMID
HMR_0669No6: (No6) | 4.2735e-08 prot_Q9Y4D2 [extracellular] + pmet_HMR_0669 [cytosol] -> 1-acylglycerol-LD-PC pool [cytosol] + fatty acid-LD-PC pool [cytosol] | several | - | DAGLA | -
HMR_0669No7: (No7) | 4.2735e-08 prot_Q8NCG7 [extracellular] + pmet_HMR_0669 [cytosol] -> 1-acylglycerol-LD-PC pool [cytosol] + fatty acid-LD-PC pool [cytosol] | several | - | DAGLB | -
HMR_0669No8: (No8) | 3.10945e-08 prot_P11150 [extracellular] + pmet_HMR_0669 [cytosol] -> 1-acylglycerol-LD-PC pool [cytosol] + fatty acid-LD-PC pool [cytosol] | several | - | LIPC | -
HMR_0669No9: (No9) | 3.10945e-08 prot_P16233 [extracellular] + pmet_HMR_0669 [cytosol] -> 1-acylglycerol-LD-PC pool [cytosol] + fatty acid-LD-PC pool [cytosol] | several | - | PNLIP | -
HMR_0669No10: (No10) | 3.10945e-08 prot_Q96AD5 [extracellular] + pmet_HMR_0669 [cytosol] -> 1-acylglycerol-LD-PC pool [cytosol] + fatty acid-LD-PC pool [cytosol] | several | - | PNPLA2 | -
HMR_0669No11: (No11) | 3.10945e-08 prot_P07098 [extracellular] + pmet_HMR_0669 [cytosol] -> 1-acylglycerol-LD-PC pool [cytosol] + fatty acid-LD-PC pool [cytosol] | several | - | LIPF | -
HMR_0669No12: (No12) | 4.2735e-08 prot_P54315 [extracellular] + pmet_HMR_0669 [cytosol] -> 1-acylglycerol-LD-PC pool [cytosol] + fatty acid-LD-PC pool [cytosol] | several | - | PNLIPRP1 | -
HMR_0669No13: (No13) | 3.10945e-08 prot_Q17RR3 [extracellular] + pmet_HMR_0669 [cytosol] -> 1-acylglycerol-LD-PC pool [cytosol] + fatty acid-LD-PC pool [cytosol] | several | - | PNLIPRP3 | -
HMR_0670No1: (No1) | 3.10945e-08 prot_P41247 [extracellular] + pmet_HMR_0670 [cytosol] -> 1-acylglycerol-LD-PE pool [cytosol] + fatty acid-LD-PE pool [cytosol] | several | - | PNPLA4 | -
HMR_0670No2: (No2) | 3.47222e-07 prot_Q05469 [extracellular] + pmet_HMR_0670 [cytosol] -> 1-acylglycerol-LD-PE pool [cytosol] + fatty acid-LD-PE pool [cytosol] | several | - | LIPE | -
HMR_0670No3: (No3) | 3.10945e-08 prot_Q9NST1 [extracellular] + pmet_HMR_0670 [cytosol] -> 1-acylglycerol-LD-PE pool [cytosol] + fatty acid-LD-PE pool [cytosol] | several | - | PNPLA3 | -
HMR_0670No4: (No4) | 3.10945e-08 prot_Q9Y5X9 [extracellular] + pmet_HMR_0670 [cytosol] -> 1-acylglycerol-LD-PE pool [cytosol] + fatty acid-LD-PE pool [cytosol] | several | - | LIPG | -
HMR_0670No5: (No5) | 3.10945e-08 prot_P22760 [extracellular] + pmet_HMR_0670 [cytosol] -> 1-acylglycerol-LD-PE pool [cytosol] + fatty acid-LD-PE pool [cytosol] | several | - | AADAC | -
HMR_0670No6: (No6) | 4.2735e-08 prot_Q9Y4D2 [extracellular] + pmet_HMR_0670 [cytosol] -> 1-acylglycerol-LD-PE pool [cytosol] + fatty acid-LD-PE pool [cytosol] | several | - | DAGLA | -
HMR_0670No7: (No7) | 4.2735e-08 prot_Q8NCG7 [extracellular] + pmet_HMR_0670 [cytosol] -> 1-acylglycerol-LD-PE pool [cytosol] + fatty acid-LD-PE pool [cytosol] | several | - | DAGLB | -
HMR_0670No8: (No8) | 3.10945e-08 prot_P11150 [extracellular] + pmet_HMR_0670 [cytosol] -> 1-acylglycerol-LD-PE pool [cytosol] + fatty acid-LD-PE pool [cytosol] | several | - | LIPC | -
HMR_0670No9: (No9) | 3.10945e-08 prot_P16233 [extracellular] + pmet_HMR_0670 [cytosol] -> 1-acylglycerol-LD-PE pool [cytosol] + fatty acid-LD-PE pool [cytosol] | several | - | PNLIP | -
HMR_0670No10: (No10) | 3.10945e-08 prot_Q96AD5 [extracellular] + pmet_HMR_0670 [cytosol] -> 1-acylglycerol-LD-PE pool [cytosol] + fatty acid-LD-PE pool [cytosol] | several | - | PNPLA2 | -
HMR_0670No11: (No11) | 3.10945e-08 prot_P07098 [extracellular] + pmet_HMR_0670 [cytosol] -> 1-acylglycerol-LD-PE pool [cytosol] + fatty acid-LD-PE pool [cytosol] | several | - | LIPF | -
HMR_0670No12: (No12) | 4.2735e-08 prot_P54315 [extracellular] + pmet_HMR_0670 [cytosol] -> 1-acylglycerol-LD-PE pool [cytosol] + fatty acid-LD-PE pool [cytosol] | several | - | PNLIPRP1 | -
HMR_0670No13: (No13) | 3.10945e-08 prot_Q17RR3 [extracellular] + pmet_HMR_0670 [cytosol] -> 1-acylglycerol-LD-PE pool [cytosol] + fatty acid-LD-PE pool [cytosol] | several | - | PNLIPRP3 | -
HMR_0671No1: (No1) | 3.10945e-08 prot_P41247 [extracellular] + pmet_HMR_0671 [cytosol] -> 1-acylglycerol-LD-PS pool [cytosol] + fatty acid-LD-PS pool [cytosol] | several | - | PNPLA4 | -
HMR_0671No2: (No2) | 3.47222e-07 prot_Q05469 [extracellular] + pmet_HMR_0671 [cytosol] -> 1-acylglycerol-LD-PS pool [cytosol] + fatty acid-LD-PS pool [cytosol] | several | - | LIPE | -
HMR_0671No3: (No3) | 3.10945e-08 prot_Q9NST1 [extracellular] + pmet_HMR_0671 [cytosol] -> 1-acylglycerol-LD-PS pool [cytosol] + fatty acid-LD-PS pool [cytosol] | several | - | PNPLA3 | -
HMR_0671No4: (No4) | 3.10945e-08 prot_Q9Y5X9 [extracellular] + pmet_HMR_0671 [cytosol] -> 1-acylglycerol-LD-PS pool [cytosol] + fatty acid-LD-PS pool [cytosol] | several | - | LIPG | -
HMR_0671No5: (No5) | 3.10945e-08 prot_P22760 [extracellular] + pmet_HMR_0671 [cytosol] -> 1-acylglycerol-LD-PS pool [cytosol] + fatty acid-LD-PS pool [cytosol] | several | - | AADAC | -
HMR_0671No6: (No6) | 4.2735e-08 prot_Q9Y4D2 [extracellular] + pmet_HMR_0671 [cytosol] -> 1-acylglycerol-LD-PS pool [cytosol] + fatty acid-LD-PS pool [cytosol] | several | - | DAGLA | -
HMR_0671No7: (No7) | 4.2735e-08 prot_Q8NCG7 [extracellular] + pmet_HMR_0671 [cytosol] -> 1-acylglycerol-LD-PS pool [cytosol] + fatty acid-LD-PS pool [cytosol] | several | - | DAGLB | -
HMR_0671No8: (No8) | 3.10945e-08 prot_P11150 [extracellular] + pmet_HMR_0671 [cytosol] -> 1-acylglycerol-LD-PS pool [cytosol] + fatty acid-LD-PS pool [cytosol] | several | - | LIPC | -
HMR_0671No9: (No9) | 3.10945e-08 prot_P16233 [extracellular] + pmet_HMR_0671 [cytosol] -> 1-acylglycerol-LD-PS pool [cytosol] + fatty acid-LD-PS pool [cytosol] | several | - | PNLIP | -
HMR_0671No10: (No10) | 3.10945e-08 prot_Q96AD5 [extracellular] + pmet_HMR_0671 [cytosol] -> 1-acylglycerol-LD-PS pool [cytosol] + fatty acid-LD-PS pool [cytosol] | several | - | PNPLA2 | -
HMR_0671No11: (No11) | 3.10945e-08 prot_P07098 [extracellular] + pmet_HMR_0671 [cytosol] -> 1-acylglycerol-LD-PS pool [cytosol] + fatty acid-LD-PS pool [cytosol] | several | - | LIPF | -
HMR_0671No12: (No12) | 4.2735e-08 prot_P54315 [extracellular] + pmet_HMR_0671 [cytosol] -> 1-acylglycerol-LD-PS pool [cytosol] + fatty acid-LD-PS pool [cytosol] | several | - | PNLIPRP1 | -
HMR_0671No13: (No13) | 3.10945e-08 prot_Q17RR3 [extracellular] + pmet_HMR_0671 [cytosol] -> 1-acylglycerol-LD-PS pool [cytosol] + fatty acid-LD-PS pool [cytosol] | several | - | PNLIPRP3 | -
HMR_0672No1: (No1) | 3.10945e-08 prot_P41247 [extracellular] + pmet_HMR_0672 [cytosol] -> 1-acylglycerol-LD-SM pool [cytosol] + fatty acid-LD-SM pool [cytosol] | several | - | PNPLA4 | -
HMR_0672No2: (No2) | 3.47222e-07 prot_Q05469 [extracellular] + pmet_HMR_0672 [cytosol] -> 1-acylglycerol-LD-SM pool [cytosol] + fatty acid-LD-SM pool [cytosol] | several | - | LIPE | -
HMR_0672No3: (No3) | 3.10945e-08 prot_Q9NST1 [extracellular] + pmet_HMR_0672 [cytosol] -> 1-acylglycerol-LD-SM pool [cytosol] + fatty acid-LD-SM pool [cytosol] | several | - | PNPLA3 | -
HMR_0672No4: (No4) | 3.10945e-08 prot_Q9Y5X9 [extracellular] + pmet_HMR_0672 [cytosol] -> 1-acylglycerol-LD-SM pool [cytosol] + fatty acid-LD-SM pool [cytosol] | several | - | LIPG | -
HMR_0672No5: (No5) | 3.10945e-08 prot_P22760 [extracellular] + pmet_HMR_0672 [cytosol] -> 1-acylglycerol-LD-SM pool [cytosol] + fatty acid-LD-SM pool [cytosol] | several | - | AADAC | -
HMR_0672No6: (No6) | 4.2735e-08 prot_Q9Y4D2 [extracellular] + pmet_HMR_0672 [cytosol] -> 1-acylglycerol-LD-SM pool [cytosol] + fatty acid-LD-SM pool [cytosol] | several | - | DAGLA | -
HMR_0672No7: (No7) | 4.2735e-08 prot_Q8NCG7 [extracellular] + pmet_HMR_0672 [cytosol] -> 1-acylglycerol-LD-SM pool [cytosol] + fatty acid-LD-SM pool [cytosol] | several | - | DAGLB | -
HMR_0672No8: (No8) | 3.10945e-08 prot_P11150 [extracellular] + pmet_HMR_0672 [cytosol] -> 1-acylglycerol-LD-SM pool [cytosol] + fatty acid-LD-SM pool [cytosol] | several | - | LIPC | -
HMR_0672No9: (No9) | 3.10945e-08 prot_P16233 [extracellular] + pmet_HMR_0672 [cytosol] -> 1-acylglycerol-LD-SM pool [cytosol] + fatty acid-LD-SM pool [cytosol] | several | - | PNLIP | -
HMR_0672No10: (No10) | 3.10945e-08 prot_Q96AD5 [extracellular] + pmet_HMR_0672 [cytosol] -> 1-acylglycerol-LD-SM pool [cytosol] + fatty acid-LD-SM pool [cytosol] | several | - | PNPLA2 | -
HMR_0672No11: (No11) | 3.10945e-08 prot_P07098 [extracellular] + pmet_HMR_0672 [cytosol] -> 1-acylglycerol-LD-SM pool [cytosol] + fatty acid-LD-SM pool [cytosol] | several | - | LIPF | -
HMR_0672No12: (No12) | 4.2735e-08 prot_P54315 [extracellular] + pmet_HMR_0672 [cytosol] -> 1-acylglycerol-LD-SM pool [cytosol] + fatty acid-LD-SM pool [cytosol] | several | - | PNLIPRP1 | -
HMR_0672No13: (No13) | 3.10945e-08 prot_Q17RR3 [extracellular] + pmet_HMR_0672 [cytosol] -> 1-acylglycerol-LD-SM pool [cytosol] + fatty acid-LD-SM pool [cytosol] | several | - | PNLIPRP3 | -
HMR_0679No1: (No1) | 0.000245821 prot_Q99685 [extracellular] + pmet_HMR_0679 [cytosol] -> fatty acid-LD-TG1 pool [cytosol] + glycerol [cytosol] | several | - | MGLL | -
HMR_0679No2: (No2) | 0.000245821 prot_Q8N2K0 [extracellular] + pmet_HMR_0679 [cytosol] -> fatty acid-LD-TG1 pool [cytosol] + glycerol [cytosol] | several | - | ABHD12 | -
HMR_0679No3: (No3) | 0.000245821 prot_Q9BV23 [extracellular] + pmet_HMR_0679 [cytosol] -> fatty acid-LD-TG1 pool [cytosol] + glycerol [cytosol] | several | - | ABHD6 | -
HMR_0680No1: (No1) | 0.000245821 prot_Q99685 [extracellular] + pmet_HMR_0680 [cytosol] -> fatty acid-LD-PC pool [cytosol] + glycerol [cytosol] | several | - | MGLL | -
HMR_0680No2: (No2) | 0.000245821 prot_Q8N2K0 [extracellular] + pmet_HMR_0680 [cytosol] -> fatty acid-LD-PC pool [cytosol] + glycerol [cytosol] | several | - | ABHD12 | -
HMR_0680No3: (No3) | 0.000245821 prot_Q9BV23 [extracellular] + pmet_HMR_0680 [cytosol] -> fatty acid-LD-PC pool [cytosol] + glycerol [cytosol] | several | - | ABHD6 | -
HMR_0681No1: (No1) | 0.000245821 prot_Q99685 [extracellular] + pmet_HMR_0681 [cytosol] -> fatty acid-LD-PE pool [cytosol] + glycerol [cytosol] | several | - | MGLL | -
HMR_0681No2: (No2) | 0.000245821 prot_Q8N2K0 [extracellular] + pmet_HMR_0681 [cytosol] -> fatty acid-LD-PE pool [cytosol] + glycerol [cytosol] | several | - | ABHD12 | -
HMR_0681No3: (No3) | 0.000245821 prot_Q9BV23 [extracellular] + pmet_HMR_0681 [cytosol] -> fatty acid-LD-PE pool [cytosol] + glycerol [cytosol] | several | - | ABHD6 | -
HMR_0682No1: (No1) | 0.000245821 prot_Q99685 [extracellular] + pmet_HMR_0682 [cytosol] -> fatty acid-LD-PS pool [cytosol] + glycerol [cytosol] | several | - | MGLL | -
HMR_0682No2: (No2) | 0.000245821 prot_Q8N2K0 [extracellular] + pmet_HMR_0682 [cytosol] -> fatty acid-LD-PS pool [cytosol] + glycerol [cytosol] | several | - | ABHD12 | -
HMR_0682No3: (No3) | 0.000245821 prot_Q9BV23 [extracellular] + pmet_HMR_0682 [cytosol] -> fatty acid-LD-PS pool [cytosol] + glycerol [cytosol] | several | - | ABHD6 | -
HMR_0683No1: (No1) | 0.000245821 prot_Q99685 [extracellular] + pmet_HMR_0683 [cytosol] -> fatty acid-LD-PI pool [cytosol] + glycerol [cytosol] | several | - | MGLL | -
HMR_0683No2: (No2) | 0.000245821 prot_Q8N2K0 [extracellular] + pmet_HMR_0683 [cytosol] -> fatty acid-LD-PI pool [cytosol] + glycerol [cytosol] | several | - | ABHD12 | -
HMR_0683No3: (No3) | 0.000245821 prot_Q9BV23 [extracellular] + pmet_HMR_0683 [cytosol] -> fatty acid-LD-PI pool [cytosol] + glycerol [cytosol] | several | - | ABHD6 | -
HMR_3057No1: (No1) | 12.8601 prot_O15254 [extracellular] + pmet_HMR_3057 [peroxisome] -> (2E)-hexacosenoyl-CoA [peroxisome] + H2O2 [peroxisome] | several | - | ACOX3 | -
HMR_3057No2: (No2) | 12.8601 prot_Q15067 [extracellular] + pmet_HMR_3057 [peroxisome] -> (2E)-hexacosenoyl-CoA [peroxisome] + H2O2 [peroxisome] | several | - | ACOX1 | -
HMR_3059No1: (No1) | 1.52877e-07 prot_Q08426 [extracellular] + pmet_HMR_3059 [peroxisome] -> 3-oxohexacosanoyl-CoA [peroxisome] + H+ [peroxisome] + NADH [peroxisome] | several | - | EHHADH | -
HMR_3059No2: (No2) | 1.41723e-06 prot_P51659 [extracellular] + pmet_HMR_3059 [peroxisome] -> 3-oxohexacosanoyl-CoA [peroxisome] + H+ [peroxisome] + NADH [peroxisome] | several | - | HSD17B4 | -
HMR_3060No1: (No1) | 1.87688e-05 prot_P09110 [extracellular] + pmet_HMR_3060 [peroxisome] -> acetyl-CoA [peroxisome] + tetracosanoyl-CoA [peroxisome] | several | - | ACAA1 | -
HMR_3060No2: (No2) | 1.87688e-05 prot_Q9ULV0 [extracellular] + pmet_HMR_3060 [peroxisome] -> acetyl-CoA [peroxisome] + tetracosanoyl-CoA [peroxisome] | several | - | MYO5B | -
HMR_3062No1: (No1) | 12.8601 prot_O15254 [extracellular] + pmet_HMR_3062 [peroxisome] -> (2E)-tetracosenoyl-CoA [peroxisome] + H2O2 [peroxisome] | several | - | ACOX3 | -
HMR_3062No2: (No2) | 12.8601 prot_Q15067 [extracellular] + pmet_HMR_3062 [peroxisome] -> (2E)-tetracosenoyl-CoA [peroxisome] + H2O2 [peroxisome] | several | - | ACOX1 | -
HMR_3064No1: (No1) | 1.52877e-07 prot_Q08426 [extracellular] + pmet_HMR_3064 [peroxisome] -> 3-oxotetracosanoyl-CoA [peroxisome] + H+ [peroxisome] + NADH [peroxisome] | several | - | EHHADH | -
HMR_3064No2: (No2) | 1.41723e-06 prot_P51659 [extracellular] + pmet_HMR_3064 [peroxisome] -> 3-oxotetracosanoyl-CoA [peroxisome] + H+ [peroxisome] + NADH [peroxisome] | several | - | HSD17B4 | -
HMR_3065No1: (No1) | 1.87688e-05 prot_P09110 [extracellular] + pmet_HMR_3065 [peroxisome] -> acetyl-CoA [peroxisome] + docosanoyl-CoA [peroxisome] | several | - | ACAA1 | -
HMR_3065No2: (No2) | 1.87688e-05 prot_Q9ULV0 [extracellular] + pmet_HMR_3065 [peroxisome] -> acetyl-CoA [peroxisome] + docosanoyl-CoA [peroxisome] | several | - | MYO5B | -
HMR_3066No1: (No1) | 12.8601 prot_O15254 [extracellular] + pmet_HMR_3066 [peroxisome] -> (2E)-docosenoyl-CoA [peroxisome] + H2O2 [peroxisome] | several | - | ACOX3 | -
HMR_3066No2: (No2) | 12.8601 prot_Q15067 [extracellular] + pmet_HMR_3066 [peroxisome] -> (2E)-docosenoyl-CoA [peroxisome] + H2O2 [peroxisome] | several | - | ACOX1 | -
HMR_3068No1: (No1) | 1.52877e-07 prot_Q08426 [extracellular] + pmet_HMR_3068 [peroxisome] -> 3-oxodocosanoyl-CoA [peroxisome] + H+ [peroxisome] + NADH [peroxisome] | several | - | EHHADH | -
HMR_3068No2: (No2) | 1.41723e-06 prot_P51659 [extracellular] + pmet_HMR_3068 [peroxisome] -> 3-oxodocosanoyl-CoA [peroxisome] + H+ [peroxisome] + NADH [peroxisome] | several | - | HSD17B4 | -
HMR_3069No1: (No1) | 1.87688e-05 prot_P09110 [extracellular] + pmet_HMR_3069 [peroxisome] -> acetyl-CoA [peroxisome] + eicosanoyl-CoA [peroxisome] | several | - | ACAA1 | -
HMR_3069No2: (No2) | 1.87688e-05 prot_Q9ULV0 [extracellular] + pmet_HMR_3069 [peroxisome] -> acetyl-CoA [peroxisome] + eicosanoyl-CoA [peroxisome] | several | - | MYO5B | -
HMR_3070No1: (No1) | 12.8601 prot_O15254 [extracellular] + pmet_HMR_3070 [peroxisome] -> (2E)-eicosenoyl-CoA [peroxisome] + H2O2 [peroxisome] | several | - | ACOX3 | -
HMR_3070No2: (No2) | 12.8601 prot_Q15067 [extracellular] + pmet_HMR_3070 [peroxisome] -> (2E)-eicosenoyl-CoA [peroxisome] + H2O2 [peroxisome] | several | - | ACOX1 | -
HMR_3072No1: (No1) | 1.52877e-07 prot_Q08426 [extracellular] + pmet_HMR_3072 [peroxisome] -> 3-oxoeicosanoyl-CoA [peroxisome] + H+ [peroxisome] + NADH [peroxisome] | several | - | EHHADH | -
HMR_3072No2: (No2) | 1.41723e-06 prot_P51659 [extracellular] + pmet_HMR_3072 [peroxisome] -> 3-oxoeicosanoyl-CoA [peroxisome] + H+ [peroxisome] + NADH [peroxisome] | several | - | HSD17B4 | -
HMR_3073No1: (No1) | 1.87688e-05 prot_P09110 [extracellular] + pmet_HMR_3073 [peroxisome] -> acetyl-CoA [peroxisome] + stearoyl-CoA [peroxisome] | several | - | ACAA1 | -
HMR_3073No2: (No2) | 1.87688e-05 prot_Q9ULV0 [extracellular] + pmet_HMR_3073 [peroxisome] -> acetyl-CoA [peroxisome] + stearoyl-CoA [peroxisome] | several | - | MYO5B | -
HMR_3074No1: (No1) | 12.8601 prot_O15254 [extracellular] + pmet_HMR_3074 [peroxisome] -> (2E)-octadecenoyl-CoA [peroxisome] + H2O2 [peroxisome] | several | - | ACOX3 | -
HMR_3074No2: (No2) | 12.8601 prot_Q15067 [extracellular] + pmet_HMR_3074 [peroxisome] -> (2E)-octadecenoyl-CoA [peroxisome] + H2O2 [peroxisome] | several | - | ACOX1 | -
HMR_3076No1: (No1) | 1.52877e-07 prot_Q08426 [extracellular] + pmet_HMR_3076 [peroxisome] -> 3-oxooctadecanoyl-CoA [peroxisome] + H+ [peroxisome] + NADH [peroxisome] | several | - | EHHADH | -
HMR_3076No2: (No2) | 1.41723e-06 prot_P51659 [extracellular] + pmet_HMR_3076 [peroxisome] -> 3-oxooctadecanoyl-CoA [peroxisome] + H+ [peroxisome] + NADH [peroxisome] | several | - | HSD17B4 | -
HMR_3077No1: (No1) | 1.87688e-05 prot_P09110 [extracellular] + pmet_HMR_3077 [peroxisome] -> acetyl-CoA [peroxisome] + palmitoyl-CoA [peroxisome] | several | - | ACAA1 | -
HMR_3077No2: (No2) | 1.87688e-05 prot_Q9ULV0 [extracellular] + pmet_HMR_3077 [peroxisome] -> acetyl-CoA [peroxisome] + palmitoyl-CoA [peroxisome] | several | - | MYO5B | -
HMR_3078No1: (No1) | 3.56125e-06 prot_O15254 [extracellular] + pmet_HMR_3078 [peroxisome] -> (2E)-hexadecenoyl-CoA [peroxisome] + H2O2 [peroxisome] | several | - | ACOX3 | -
HMR_3078No2: (No2) | 3.56125e-06 prot_Q15067 [extracellular] + pmet_HMR_3078 [peroxisome] -> (2E)-hexadecenoyl-CoA [peroxisome] + H2O2 [peroxisome] | several | - | ACOX1 | -
HMR_3080No1: (No1) | 1.52877e-07 prot_Q08426 [extracellular] + pmet_HMR_3080 [peroxisome] -> 3-oxopalmitoyl-CoA [peroxisome] + H+ [peroxisome] + NADH [peroxisome] | several | - | EHHADH | -
HMR_3080No2: (No2) | 1.41723e-06 prot_P51659 [extracellular] + pmet_HMR_3080 [peroxisome] -> 3-oxopalmitoyl-CoA [peroxisome] + H+ [peroxisome] + NADH [peroxisome] | several | - | HSD17B4 | -
HMR_3081No1: (No1) | 1.87688e-05 prot_P09110 [extracellular] + pmet_HMR_3081 [peroxisome] -> acetyl-CoA [peroxisome] + myristoyl-CoA [peroxisome] | several | - | ACAA1 | -
HMR_3081No2: (No2) | 1.87688e-05 prot_Q9ULV0 [extracellular] + pmet_HMR_3081 [peroxisome] -> acetyl-CoA [peroxisome] + myristoyl-CoA [peroxisome] | several | - | MYO5B | -
HMR_3082No1: (No1) | 12.8601 prot_O15254 [extracellular] + pmet_HMR_3082 [peroxisome] -> (2E)-tetradecenoyl-CoA [peroxisome] + H2O2 [peroxisome] | several | - | ACOX3 | -
HMR_3082No2: (No2) | 12.8601 prot_Q15067 [extracellular] + pmet_HMR_3082 [peroxisome] -> (2E)-tetradecenoyl-CoA [peroxisome] + H2O2 [peroxisome] | several | - | ACOX1 | -
HMR_3084No1: (No1) | 1.52877e-07 prot_Q08426 [extracellular] + pmet_HMR_3084 [peroxisome] -> 3-oxotetradecanoyl-CoA [peroxisome] + H+ [peroxisome] + NADH [peroxisome] | several | - | EHHADH | -
HMR_3084No2: (No2) | 1.41723e-06 prot_P51659 [extracellular] + pmet_HMR_3084 [peroxisome] -> 3-oxotetradecanoyl-CoA [peroxisome] + H+ [peroxisome] + NADH [peroxisome] | several | - | HSD17B4 | -
HMR_3085No1: (No1) | 1.87688e-05 prot_P09110 [extracellular] + pmet_HMR_3085 [peroxisome] -> acetyl-CoA [peroxisome] + lauroyl-CoA [peroxisome] | several | - | ACAA1 | -
HMR_3085No2: (No2) | 1.87688e-05 prot_Q9ULV0 [extracellular] + pmet_HMR_3085 [peroxisome] -> acetyl-CoA [peroxisome] + lauroyl-CoA [peroxisome] | several | - | MYO5B | -
HMR_3088No1: (No1) | 1.52877e-07 prot_Q08426 [extracellular] + pmet_HMR_3088 [peroxisome] -> 3-oxododecanoyl-CoA [peroxisome] + H+ [peroxisome] + NADH [peroxisome] | several | - | EHHADH | -
HMR_3088No2: (No2) | 1.41723e-06 prot_P51659 [extracellular] + pmet_HMR_3088 [peroxisome] -> 3-oxododecanoyl-CoA [peroxisome] + H+ [peroxisome] + NADH [peroxisome] | several | - | HSD17B4 | -
HMR_3089No1: (No1) | 1.87688e-05 prot_P09110 [extracellular] + pmet_HMR_3089 [peroxisome] -> acetyl-CoA [peroxisome] + decanoyl-CoA [peroxisome] | several | - | ACAA1 | -
HMR_3089No2: (No2) | 1.87688e-05 prot_Q9ULV0 [extracellular] + pmet_HMR_3089 [peroxisome] -> acetyl-CoA [peroxisome] + decanoyl-CoA [peroxisome] | several | - | MYO5B | -
HMR_3090No1: (No1) | 0.000181554 prot_O15254 [extracellular] + pmet_HMR_3090 [peroxisome] -> (2E)-decenoyl-CoA [peroxisome] + H2O2 [peroxisome] | several | - | ACOX3 | -
HMR_3090No2: (No2) | 0.000181554 prot_Q15067 [extracellular] + pmet_HMR_3090 [peroxisome] -> (2E)-decenoyl-CoA [peroxisome] + H2O2 [peroxisome] | several | - | ACOX1 | -
HMR_3092No1: (No1) | 1.52877e-07 prot_Q08426 [extracellular] + pmet_HMR_3092 [peroxisome] -> 3-oxodecanoyl-CoA [peroxisome] + H+ [peroxisome] + NADH [peroxisome] | several | - | EHHADH | -
HMR_3092No2: (No2) | 1.41723e-06 prot_P51659 [extracellular] + pmet_HMR_3092 [peroxisome] -> 3-oxodecanoyl-CoA [peroxisome] + H+ [peroxisome] + NADH [peroxisome] | several | - | HSD17B4 | -
HMR_3093No1: (No1) | 1.87688e-05 prot_P09110 [extracellular] + pmet_HMR_3093 [peroxisome] -> acetyl-CoA [peroxisome] + octanoyl-CoA [peroxisome] | several | - | ACAA1 | -
HMR_3093No2: (No2) | 1.87688e-05 prot_Q9ULV0 [extracellular] + pmet_HMR_3093 [peroxisome] -> acetyl-CoA [peroxisome] + octanoyl-CoA [peroxisome] | several | - | MYO5B | -
HMR_3094No1: (No1) | 8.00512e-05 prot_O15254 [extracellular] + pmet_HMR_3094 [peroxisome] -> (2E)-octenoyl-CoA [peroxisome] + H2O2 [peroxisome] | several | - | ACOX3 | -
HMR_3094No2: (No2) | 8.00512e-05 prot_Q15067 [extracellular] + pmet_HMR_3094 [peroxisome] -> (2E)-octenoyl-CoA [peroxisome] + H2O2 [peroxisome] | several | - | ACOX1 | -
HMR_3096No1: (No1) | 1.52877e-07 prot_Q08426 [extracellular] + pmet_HMR_3096 [peroxisome] -> 3-oxooctanoyl-CoA [peroxisome] + H+ [peroxisome] + NADH [peroxisome] | several | - | EHHADH | -
HMR_3096No2: (No2) | 1.41723e-06 prot_P51659 [extracellular] + pmet_HMR_3096 [peroxisome] -> 3-oxooctanoyl-CoA [peroxisome] + H+ [peroxisome] + NADH [peroxisome] | several | - | HSD17B4 | -
HMR_3097No1: (No1) | 1.87688e-05 prot_P09110 [extracellular] + pmet_HMR_3097 [peroxisome] -> acetyl-CoA [peroxisome] + hexanoyl-CoA [peroxisome] | several | - | ACAA1 | -
HMR_3097No2: (No2) | 1.87688e-05 prot_Q9ULV0 [extracellular] + pmet_HMR_3097 [peroxisome] -> acetyl-CoA [peroxisome] + hexanoyl-CoA [peroxisome] | several | - | MYO5B | -
HMR_3098No1: (No1) | 0.0031211 prot_O15254 [extracellular] + pmet_HMR_3098 [peroxisome] -> (2E)-hexenoyl-CoA [peroxisome] + H2O2 [peroxisome] | several | - | ACOX3 | -
HMR_3098No2: (No2) | 0.0031211 prot_Q15067 [extracellular] + pmet_HMR_3098 [peroxisome] -> (2E)-hexenoyl-CoA [peroxisome] + H2O2 [peroxisome] | several | - | ACOX1 | -
HMR_3100No1: (No1) | 1.52877e-07 prot_Q08426 [extracellular] + pmet_HMR_3100 [peroxisome] -> 3-oxohexanoyl-CoA [peroxisome] + H+ [peroxisome] + NADH [peroxisome] | several | - | EHHADH | -
HMR_3100No2: (No2) | 1.41723e-06 prot_P51659 [extracellular] + pmet_HMR_3100 [peroxisome] -> 3-oxohexanoyl-CoA [peroxisome] + H+ [peroxisome] + NADH [peroxisome] | several | - | HSD17B4 | -
HMR_3101No1: (No1) | 1.87688e-05 prot_P09110 [extracellular] + pmet_HMR_3101 [peroxisome] -> acetyl-CoA [peroxisome] + butyryl-CoA [peroxisome] | several | - | ACAA1 | -
HMR_3101No2: (No2) | 1.87688e-05 prot_Q9ULV0 [extracellular] + pmet_HMR_3101 [peroxisome] -> acetyl-CoA [peroxisome] + butyryl-CoA [peroxisome] | several | - | MYO5B | -
HMR_3102No1: (No1) | 0.00123457 prot_O15254 [extracellular] + pmet_HMR_3102 [peroxisome] -> crotonyl-CoA [peroxisome] + H2O2 [peroxisome] | several | - | ACOX3 | -
HMR_3102No2: (No2) | 0.00123457 prot_Q15067 [extracellular] + pmet_HMR_3102 [peroxisome] -> crotonyl-CoA [peroxisome] + H2O2 [peroxisome] | several | - | ACOX1 | -
HMR_3104No1: (No1) | 1.52877e-07 prot_Q08426 [extracellular] + pmet_HMR_3104 [peroxisome] -> acetoacetyl-CoA [peroxisome] + H+ [peroxisome] + NADH [peroxisome] | several | - | EHHADH | -
HMR_3104No2: (No2) | 1.41723e-06 prot_P51659 [extracellular] + pmet_HMR_3104 [peroxisome] -> acetoacetyl-CoA [peroxisome] + H+ [peroxisome] + NADH [peroxisome] | several | - | HSD17B4 | -
HMR_3326No1: (No1) | 12.8601 prot_O15254 [extracellular] + pmet_HMR_3326 [peroxisome] -> H2O2 [peroxisome] + trans,cis-2,17-hexacosadienoyl-CoA [peroxisome] | several | - | ACOX3 | -
HMR_3326No2: (No2) | 12.8601 prot_Q15067 [extracellular] + pmet_HMR_3326 [peroxisome] -> H2O2 [peroxisome] + trans,cis-2,17-hexacosadienoyl-CoA [peroxisome] | several | - | ACOX1 | -
HMR_3328No1: (No1) | 1.52877e-07 prot_Q08426 [extracellular] + pmet_HMR_3328 [peroxisome] -> 3-oxo-hexacosenoyl-CoA [peroxisome] + H+ [peroxisome] + NADH [peroxisome] | several | - | EHHADH | -
HMR_3328No2: (No2) | 1.41723e-06 prot_P51659 [extracellular] + pmet_HMR_3328 [peroxisome] -> 3-oxo-hexacosenoyl-CoA [peroxisome] + H+ [peroxisome] + NADH [peroxisome] | several | - | HSD17B4 | -
HMR_3329No1: (No1) | 1.87688e-05 prot_P09110 [extracellular] + pmet_HMR_3329 [peroxisome] -> (15Z)-tetracosenoyl-CoA [peroxisome] + acetyl-CoA [peroxisome] | several | - | ACAA1 | -
HMR_3329No2: (No2) | 1.87688e-05 prot_Q9ULV0 [extracellular] + pmet_HMR_3329 [peroxisome] -> (15Z)-tetracosenoyl-CoA [peroxisome] + acetyl-CoA [peroxisome] | several | - | MYO5B | -
HMR_3330No1: (No1) | 12.8601 prot_O15254 [extracellular] + pmet_HMR_3330 [peroxisome] -> H2O2 [peroxisome] + trans,cis-2,15-tetracosadienoyl-CoA [peroxisome] | several | - | ACOX3 | -
HMR_3330No2: (No2) | 12.8601 prot_Q15067 [extracellular] + pmet_HMR_3330 [peroxisome] -> H2O2 [peroxisome] + trans,cis-2,15-tetracosadienoyl-CoA [peroxisome] | several | - | ACOX1 | -
HMR_3332No1: (No1) | 1.52877e-07 prot_Q08426 [extracellular] + pmet_HMR_3332 [peroxisome] -> 3-oxo-cis-15-tetracosaenoyl-CoA [peroxisome] + H+ [peroxisome] + NADH [peroxisome] | several | - | EHHADH | -
HMR_3332No2: (No2) | 1.41723e-06 prot_P51659 [extracellular] + pmet_HMR_3332 [peroxisome] -> 3-oxo-cis-15-tetracosaenoyl-CoA [peroxisome] + H+ [peroxisome] + NADH [peroxisome] | several | - | HSD17B4 | -
HMR_3333No1: (No1) | 1.87688e-05 prot_P09110 [extracellular] + pmet_HMR_3333 [peroxisome] -> (13Z)-docosenoyl-CoA [peroxisome] + acetyl-CoA [peroxisome] | several | - | ACAA1 | -
HMR_3333No2: (No2) | 1.87688e-05 prot_Q9ULV0 [extracellular] + pmet_HMR_3333 [peroxisome] -> (13Z)-docosenoyl-CoA [peroxisome] + acetyl-CoA [peroxisome] | several | - | MYO5B | -
HMR_3334No1: (No1) | 12.8601 prot_O15254 [extracellular] + pmet_HMR_3334 [peroxisome] -> H2O2 [peroxisome] + trans,cis-2,13-docosadienoyl-CoA [peroxisome] | several | - | ACOX3 | -
HMR_3334No2: (No2) | 12.8601 prot_Q15067 [extracellular] + pmet_HMR_3334 [peroxisome] -> H2O2 [peroxisome] + trans,cis-2,13-docosadienoyl-CoA [peroxisome] | several | - | ACOX1 | -
HMR_3336No1: (No1) | 1.52877e-07 prot_Q08426 [extracellular] + pmet_HMR_3336 [peroxisome] -> 3-oxo-13cis-docosenoyl-CoA [peroxisome] + H+ [peroxisome] + NADH [peroxisome] | several | - | EHHADH | -
HMR_3336No2: (No2) | 1.41723e-06 prot_P51659 [extracellular] + pmet_HMR_3336 [peroxisome] -> 3-oxo-13cis-docosenoyl-CoA [peroxisome] + H+ [peroxisome] + NADH [peroxisome] | several | - | HSD17B4 | -
HMR_3337No1: (No1) | 1.87688e-05 prot_P09110 [extracellular] + pmet_HMR_3337 [peroxisome] -> (11Z)-eicosenoyl-CoA [peroxisome] + acetyl-CoA [peroxisome] | several | - | ACAA1 | -
HMR_3337No2: (No2) | 1.87688e-05 prot_Q9ULV0 [extracellular] + pmet_HMR_3337 [peroxisome] -> (11Z)-eicosenoyl-CoA [peroxisome] + acetyl-CoA [peroxisome] | several | - | MYO5B | -
HMR_3338No1: (No1) | 12.8601 prot_O15254 [extracellular] + pmet_HMR_3338 [peroxisome] -> H2O2 [peroxisome] + trans,cis-2,11-eicosadienoyl-CoA [peroxisome] | several | - | ACOX3 | -
HMR_3338No2: (No2) | 12.8601 prot_Q15067 [extracellular] + pmet_HMR_3338 [peroxisome] -> H2O2 [peroxisome] + trans,cis-2,11-eicosadienoyl-CoA [peroxisome] | several | - | ACOX1 | -
HMR_3340No1: (No1) | 1.52877e-07 prot_Q08426 [extracellular] + pmet_HMR_3340 [peroxisome] -> 3-oxo-11-cis-eicosenoyl-CoA [peroxisome] + H+ [peroxisome] + NADH [peroxisome] | several | - | EHHADH | -
HMR_3340No2: (No2) | 1.41723e-06 prot_P51659 [extracellular] + pmet_HMR_3340 [peroxisome] -> 3-oxo-11-cis-eicosenoyl-CoA [peroxisome] + H+ [peroxisome] + NADH [peroxisome] | several | - | HSD17B4 | -
HMR_3341No1: (No1) | 1.87688e-05 prot_P09110 [extracellular] + pmet_HMR_3341 [peroxisome] -> acetyl-CoA [peroxisome] + oleoyl-CoA [peroxisome] | several | - | ACAA1 | -
HMR_3341No2: (No2) | 1.87688e-05 prot_Q9ULV0 [extracellular] + pmet_HMR_3341 [peroxisome] -> acetyl-CoA [peroxisome] + oleoyl-CoA [peroxisome] | several | - | MYO5B | -
HMR_3342No1: (No1) | 12.8601 prot_O15254 [extracellular] + pmet_HMR_3342 [peroxisome] -> H2O2 [peroxisome] + trans,cis-octadeca-2,9-dienoyl-CoA [peroxisome] | several | - | ACOX3 | -
HMR_3342No2: (No2) | 12.8601 prot_Q15067 [extracellular] + pmet_HMR_3342 [peroxisome] -> H2O2 [peroxisome] + trans,cis-octadeca-2,9-dienoyl-CoA [peroxisome] | several | - | ACOX1 | -
HMR_3344No1: (No1) | 1.52877e-07 prot_Q08426 [extracellular] + pmet_HMR_3344 [peroxisome] -> 3-oxooleoyl-CoA [peroxisome] + H+ [peroxisome] + NADH [peroxisome] | several | - | EHHADH | -
HMR_3344No2: (No2) | 1.41723e-06 prot_P51659 [extracellular] + pmet_HMR_3344 [peroxisome] -> 3-oxooleoyl-CoA [peroxisome] + H+ [peroxisome] + NADH [peroxisome] | several | - | HSD17B4 | -
HMR_3345No1: (No1) | 1.87688e-05 prot_P09110 [extracellular] + pmet_HMR_3345 [peroxisome] -> 7-hexadecenoyl-CoA [peroxisome] + acetyl-CoA [peroxisome] | several | - | ACAA1 | -
HMR_3345No2: (No2) | 1.87688e-05 prot_Q9ULV0 [extracellular] + pmet_HMR_3345 [peroxisome] -> 7-hexadecenoyl-CoA [peroxisome] + acetyl-CoA [peroxisome] | several | - | MYO5B | -
HMR_3346No1: (No1) | 12.8601 prot_O15254 [extracellular] + pmet_HMR_3346 [peroxisome] -> H2O2 [peroxisome] + trans,cis-hexadeca-2,7-dienoyl-CoA [peroxisome] | several | - | ACOX3 | -
HMR_3346No2: (No2) | 12.8601 prot_Q15067 [extracellular] + pmet_HMR_3346 [peroxisome] -> H2O2 [peroxisome] + trans,cis-hexadeca-2,7-dienoyl-CoA [peroxisome] | several | - | ACOX1 | -
HMR_3348No1: (No1) | 1.52877e-07 prot_Q08426 [extracellular] + pmet_HMR_3348 [peroxisome] -> 3-oxo-7-hexadecenoyl-CoA [peroxisome] + H+ [peroxisome] + NADH [peroxisome] | several | - | EHHADH | -
HMR_3348No2: (No2) | 1.41723e-06 prot_P51659 [extracellular] + pmet_HMR_3348 [peroxisome] -> 3-oxo-7-hexadecenoyl-CoA [peroxisome] + H+ [peroxisome] + NADH [peroxisome] | several | - | HSD17B4 | -
HMR_3349No1: (No1) | 1.87688e-05 prot_P09110 [extracellular] + pmet_HMR_3349 [peroxisome] -> 5-tetradecenoyl-CoA [peroxisome] + acetyl-CoA [peroxisome] | several | - | ACAA1 | -
HMR_3349No2: (No2) | 1.87688e-05 prot_Q9ULV0 [extracellular] + pmet_HMR_3349 [peroxisome] -> 5-tetradecenoyl-CoA [peroxisome] + acetyl-CoA [peroxisome] | several | - | MYO5B | -
HMR_3350No1: (No1) | 12.8601 prot_O15254 [extracellular] + pmet_HMR_3350 [peroxisome] -> H2O2 [peroxisome] + trans,cis-myristo-2,5-dienoyl-CoA [peroxisome] | several | - | ACOX3 | -
HMR_3350No2: (No2) | 12.8601 prot_Q15067 [extracellular] + pmet_HMR_3350 [peroxisome] -> H2O2 [peroxisome] + trans,cis-myristo-2,5-dienoyl-CoA [peroxisome] | several | - | ACOX1 | -
HMR_3352No1: (No1) | 1.52877e-07 prot_Q08426 [extracellular] + pmet_HMR_3352 [peroxisome] -> 3-oxomyrist-5-enoyl-CoA [peroxisome] + H+ [peroxisome] + NADH [peroxisome] | several | - | EHHADH | -
HMR_3352No2: (No2) | 1.41723e-06 prot_P51659 [extracellular] + pmet_HMR_3352 [peroxisome] -> 3-oxomyrist-5-enoyl-CoA [peroxisome] + H+ [peroxisome] + NADH [peroxisome] | several | - | HSD17B4 | -
HMR_3353No1: (No1) | 1.87688e-05 prot_P09110 [extracellular] + pmet_HMR_3353 [peroxisome] -> (3Z)-dodecenoyl-CoA [peroxisome] + acetyl-CoA [peroxisome] | several | - | ACAA1 | -
HMR_3353No2: (No2) | 1.87688e-05 prot_Q9ULV0 [extracellular] + pmet_HMR_3353 [peroxisome] -> (3Z)-dodecenoyl-CoA [peroxisome] + acetyl-CoA [peroxisome] | several | - | MYO5B | -
HMR_3355No1: (No1) | 1.52877e-07 prot_Q08426 [extracellular] + pmet_HMR_3355 [peroxisome] -> (3Z)-dodecenoyl-CoA [peroxisome] | several | - | EHHADH | -
HMR_3355No2: (No2) | 1.0175e-05 prot_P42126 [extracellular] + pmet_HMR_3355 [peroxisome] -> (3Z)-dodecenoyl-CoA [peroxisome] | several | - | ECI1 | -
HMR_3355No3: (No3) | 1.0175e-05 prot_O75521 [extracellular] + pmet_HMR_3355 [peroxisome] -> (3Z)-dodecenoyl-CoA [peroxisome] | several | - | ECI2 | -
HMR_3364No1: (No1) | 12.8601 prot_O15254 [extracellular] + pmet_HMR_3364 [peroxisome] -> H2O2 [peroxisome] + trans,cis-hexadeca-2,9-dienoyl-CoA [peroxisome] | several | - | ACOX3 | -
HMR_3364No2: (No2) | 12.8601 prot_Q15067 [extracellular] + pmet_HMR_3364 [peroxisome] -> H2O2 [peroxisome] + trans,cis-hexadeca-2,9-dienoyl-CoA [peroxisome] | several | - | ACOX1 | -
HMR_3367No1: (No1) | 1.52877e-07 prot_Q08426 [extracellular] + pmet_HMR_3367 [peroxisome] -> 3-oxopalmitoleoyl-CoA [peroxisome] + H+ [peroxisome] + NADH [peroxisome] | several | - | EHHADH | -
HMR_3367No2: (No2) | 1.41723e-06 prot_P51659 [extracellular] + pmet_HMR_3367 [peroxisome] -> 3-oxopalmitoleoyl-CoA [peroxisome] + H+ [peroxisome] + NADH [peroxisome] | several | - | HSD17B4 | -
HMR_3368No1: (No1) | 1.87688e-05 prot_P09110 [extracellular] + pmet_HMR_3368 [peroxisome] -> (7Z)-tetradecenoyl-CoA [peroxisome] + acetyl-CoA [peroxisome] | several | - | ACAA1 | -
HMR_3368No2: (No2) | 1.87688e-05 prot_Q9ULV0 [extracellular] + pmet_HMR_3368 [peroxisome] -> (7Z)-tetradecenoyl-CoA [peroxisome] + acetyl-CoA [peroxisome] | several | - | MYO5B | -
HMR_3369No1: (No1) | 12.8601 prot_O15254 [extracellular] + pmet_HMR_3369 [peroxisome] -> H2O2 [peroxisome] + trans,cis-myristo-2,7-dienoyl-CoA [peroxisome] | several | - | ACOX3 | -
HMR_3369No2: (No2) | 12.8601 prot_Q15067 [extracellular] + pmet_HMR_3369 [peroxisome] -> H2O2 [peroxisome] + trans,cis-myristo-2,7-dienoyl-CoA [peroxisome] | several | - | ACOX1 | -
HMR_3372No1: (No1) | 1.52877e-07 prot_Q08426 [extracellular] + pmet_HMR_3372 [peroxisome] -> 3-oxomyrist-7-enoyl-CoA [peroxisome] + H+ [peroxisome] + NADH [peroxisome] | several | - | EHHADH | -
HMR_3372No2: (No2) | 1.41723e-06 prot_P51659 [extracellular] + pmet_HMR_3372 [peroxisome] -> 3-oxomyrist-7-enoyl-CoA [peroxisome] + H+ [peroxisome] + NADH [peroxisome] | several | - | HSD17B4 | -
HMR_3373No1: (No1) | 1.87688e-05 prot_P09110 [extracellular] + pmet_HMR_3373 [peroxisome] -> (5Z)-dodecenoyl-CoA [peroxisome] + acetyl-CoA [peroxisome] | several | - | ACAA1 | -
HMR_3373No2: (No2) | 1.87688e-05 prot_Q9ULV0 [extracellular] + pmet_HMR_3373 [peroxisome] -> (5Z)-dodecenoyl-CoA [peroxisome] + acetyl-CoA [peroxisome] | several | - | MYO5B | -
HMR_3375No1: (No1) | 1.52877e-07 prot_Q08426 [extracellular] + pmet_HMR_3375 [peroxisome] -> (5Z)-dodecenoyl-CoA [peroxisome] | several | - | EHHADH | -
HMR_3375No2: (No2) | 1.0175e-05 prot_P42126 [extracellular] + pmet_HMR_3375 [peroxisome] -> (5Z)-dodecenoyl-CoA [peroxisome] | several | - | ECI1 | -
HMR_3375No3: (No3) | 1.0175e-05 prot_O75521 [extracellular] + pmet_HMR_3375 [peroxisome] -> (5Z)-dodecenoyl-CoA [peroxisome] | several | - | ECI2 | -
HMR_3489No1: (No1) | 0.00957854 prot_O60488 [extracellular] + pmet_HMR_3489 [peroxisome] -> (2S)-pristanoyl-CoA [peroxisome] + AMP [peroxisome] + PPi [peroxisome] | several | - | ACSL4 | -
HMR_3489No2: (No2) | 0.00957854 prot_Q96GR2 [extracellular] + pmet_HMR_3489 [peroxisome] -> (2S)-pristanoyl-CoA [peroxisome] + AMP [peroxisome] + PPi [peroxisome] | several | - | ACSBG1 | -
HMR_3489No3: (No3) | 8.41751e-07 prot_P49753 [extracellular] + pmet_HMR_3489 [peroxisome] -> (2S)-pristanoyl-CoA [peroxisome] + AMP [peroxisome] + PPi [peroxisome] | several | - | ACOT2 | -
HMR_3489No4: (No4) | 0.00957854 prot_O95573 [extracellular] + pmet_HMR_3489 [peroxisome] -> (2S)-pristanoyl-CoA [peroxisome] + AMP [peroxisome] + PPi [peroxisome] | several | - | ACSL3 | -
HMR_3489No5: (No5) | 0.00957854 prot_Q5FVE4 [extracellular] + pmet_HMR_3489 [peroxisome] -> (2S)-pristanoyl-CoA [peroxisome] + AMP [peroxisome] + PPi [peroxisome] | several | - | ACSBG2 | -
HMR_3489No6: (No6) | 0.00957854 prot_O14975 [extracellular] + pmet_HMR_3489 [peroxisome] -> (2S)-pristanoyl-CoA [peroxisome] + AMP [peroxisome] + PPi [peroxisome] | several | - | SLC27A2 | -
HMR_3489No7: (No7) | 0.00957854 prot_P33121 [extracellular] + pmet_HMR_3489 [peroxisome] -> (2S)-pristanoyl-CoA [peroxisome] + AMP [peroxisome] + PPi [peroxisome] | several | - | ACSL1 | -
HMR_3489No8: (No8) | 0.00957854 prot_Q9UKU0 [extracellular] + pmet_HMR_3489 [peroxisome] -> (2S)-pristanoyl-CoA [peroxisome] + AMP [peroxisome] + PPi [peroxisome] | several | - | ACSL6 | -
HMR_3489No9: (No9) | 8.41751e-07 prot_Q8N9L9 [extracellular] + pmet_HMR_3489 [peroxisome] -> (2S)-pristanoyl-CoA [peroxisome] + AMP [peroxisome] + PPi [peroxisome] | several | - | ACOT4 | -
HMR_3489No10: (No10) | 0.00957854 prot_Q9ULC5 [extracellular] + pmet_HMR_3489 [peroxisome] -> (2S)-pristanoyl-CoA [peroxisome] + AMP [peroxisome] + PPi [peroxisome] | several | - | ACSL5 | -
HMR_3498No1: (No1) | 12.8601 prot_O15254 [extracellular] + pmet_HMR_3498 [peroxisome] -> H2O2 [peroxisome] + trans-2,3-dehydropristanoyl-CoA [peroxisome] | several | - | ACOX3 | -
HMR_3498No2: (No2) | 12.8601 prot_Q15067 [extracellular] + pmet_HMR_3498 [peroxisome] -> H2O2 [peroxisome] + trans-2,3-dehydropristanoyl-CoA [peroxisome] | several | - | ACOX1 | -
HMR_3503No1: (No1) | 1.52877e-07 prot_Q08426 [extracellular] + pmet_HMR_3503 [peroxisome] -> 3-ketopristanoyl-CoA [peroxisome] + H+ [peroxisome] + NADH [peroxisome] | several | - | EHHADH | -
HMR_3503No2: (No2) | 1.41723e-06 prot_P51659 [extracellular] + pmet_HMR_3503 [peroxisome] -> 3-ketopristanoyl-CoA [peroxisome] + H+ [peroxisome] + NADH [peroxisome] | several | - | HSD17B4 | -
HMR_3505No1: (No1) | 1.87688e-05 prot_P09110 [extracellular] + pmet_HMR_3505 [peroxisome] -> 4,8,12-trimethyltridecanoyl-CoA [peroxisome] + propanoyl-CoA [peroxisome] | several | - | ACAA1 | -
HMR_3505No2: (No2) | 1.87688e-05 prot_Q9ULV0 [extracellular] + pmet_HMR_3505 [peroxisome] -> 4,8,12-trimethyltridecanoyl-CoA [peroxisome] + propanoyl-CoA [peroxisome] | several | - | MYO5B | -
HMR_3506No1: (No1) | 12.8601 prot_O15254 [extracellular] + pmet_HMR_3506 [peroxisome] -> (4R,8R,12R)-trimethyl-(2E)-tridecenoyl-CoA [peroxisome] + H2O2 [peroxisome] | several | - | ACOX3 | -
HMR_3506No2: (No2) | 12.8601 prot_Q15067 [extracellular] + pmet_HMR_3506 [peroxisome] -> (4R,8R,12R)-trimethyl-(2E)-tridecenoyl-CoA [peroxisome] + H2O2 [peroxisome] | several | - | ACOX1 | -
HMR_3509No1: (No1) | 1.52877e-07 prot_Q08426 [extracellular] + pmet_HMR_3509 [peroxisome] -> 3-oxo-(4R,8R,12R)-trimethyl-tridecanoyl-CoA [peroxisome] + H+ [peroxisome] + NADH [peroxisome] | several | - | EHHADH | -